KBase model GCF_001750165.1: Pyrimidine metabolism
Organism: Pseudoalteromonas luteoviolacea
58 reactions and 40 genes.
The model file names no subsystems; reactions are grouped by the subsystem or pathway that their identifiers have in BiGG, VMH, KEGG or MetaCyc, so a group may be only a fragment of its pathway.

1. ATP:CMP phosphotransferase (rxn00364_c0), EC 2.7.4.14, 2.7.4.25
   ATP + CMP + H+ <-> ADP + CDP  (cytosol)
   Genes: S4054249_RS09490
   KEGG R00512

2. 2'-Deoxycytidine diphosphate:oxidized-thioredoxin 2'-oxidoreductase (rxn06076_c0), EC 1.17.4.1
   CDP + trdrd -> H2O + dCDP + trdox  (cytosol)
   Genes: S4054249_RS10740 or S4054249_RS09460
   KEGG R02024

3. ATP:dCDP phosphotransferase (rxn01673_c0), EC 2.7.4.6
   ATP + dCDP <-> ADP + dCTP  (cytosol)
   Genes: S4054249_RS03985
   KEGG R02326

4. dCTP:cytidine 5'-phosphotransferase (rxn01705_c0), EC 2.7.1.48
   dCTP + Cytidine <-> CMP + H+ + dCDP  (cytosol)
   Genes: S4054249_RS24730
   KEGG R02371

5. ATP:dCMP phosphotransferase (rxn01219_c0), EC 2.7.4.14, 2.7.4.25
   ATP + H+ + dCMP <-> ADP + dCDP  (cytosol)
   Genes: S4054249_RS09490
   KEGG R01665

6. dCTP:uridine 5'-phosphotransferase (rxn01674_c0), EC 2.7.1.48
   Uridine + dCTP <-> H+ + UMP + dCDP  (cytosol)
   Genes: S4054249_RS24730
   KEGG R02327

7. dATP:uridine 5'-phosphotransferase (rxn01129_c0), EC 2.7.1.48
   dATP + Uridine <-> H+ + UMP + dADP  (cytosol)
   Genes: S4054249_RS24730
   KEGG R01549

8. dTTP:uridine 5'-phosphotransferase (rxn01516_c0), EC 2.7.1.48
   Uridine + TTP <-> H+ + UMP + dTDP  (cytosol)
   Genes: S4054249_RS24730
   KEGG R02097

9. Uridine 5'-monophosphate phosphohydrolase (rxn00708_c0), EC 3.1.3.5
   H2O + UMP -> Phosphate + Uridine  (cytosol)
   Genes: S4054249_RS21875
   KEGG R00963

10. UTP:uridine 5'-phosphotransferase (rxn00712_c0), EC 2.7.1.48
   UTP + Uridine <-> UDP + H+ + UMP  (cytosol)
   Genes: S4054249_RS24730
   KEGG R00967

11. dGTP:uridine 5'-phosphotransferase (rxn01370_c0), EC 2.7.1.48
   dGTP + Uridine <-> H+ + UMP + dGDP  (cytosol)
   Genes: S4054249_RS24730
   KEGG R01880

12. GTP:uridine 5'-phosphotransferase (rxn00713_c0), EC 2.7.1.48
   GTP + Uridine <-> GDP + H+ + UMP  (cytosol)
   Genes: S4054249_RS24730
   KEGG R00968

13. ATP:uridine 5'-phosphotransferase (rxn00709_c0), EC 2.7.1.48
   ATP + Uridine <-> ADP + H+ + UMP  (cytosol)
   Genes: S4054249_RS24730
   KEGG R00964

14. dUTP:uridine 5'-phosphotransferase (rxn01679_c0), EC 2.7.1.48
   Uridine + dUTP <-> H+ + UMP + dUDP  (cytosol)
   Genes: S4054249_RS24730
   KEGG R02332

15. ITP:uridine 5'-phosphotransferase (rxn00715_c0), EC 2.7.1.48
   ITP + Uridine <-> H+ + IDP + UMP  (cytosol)
   Genes: S4054249_RS24730
   KEGG R00970

16. ITP:cytidine 5'-phosphotransferase (rxn00707_c0), EC 2.7.1.48
   ITP + Cytidine <-> CMP + H+ + IDP  (cytosol)
   Genes: S4054249_RS09490
   KEGG R00962

17. ATP:UMP phosphotransferase (rxn00119_c0), EC 2.7.4.14, 2.7.4.22, 2.7.4.4
   ATP + H+ + UMP -> ADP + UDP  (cytosol)
   KEGG R00158

18. dUTP:cytidine 5'-phosphotransferase (rxn01706_c0), EC 2.7.1.48
   dUTP + Cytidine <-> CMP + H+ + dUDP  (cytosol)
   Genes: S4054249_RS24730
   KEGG R02372

19. ATP:dUDP phosphotransferase (rxn01678_c0), EC 2.7.4.6
   ATP + dUDP <-> ADP + dUTP  (cytosol)
   Genes: S4054249_RS03985
   KEGG R02331

20. dGTP:cytidine 5'-phosphotransferase (rxn01510_c0), EC 2.7.1.48
   dGTP + Cytidine <-> CMP + H+ + dGDP  (cytosol)
   Genes: S4054249_RS24730
   KEGG R02091

21. Uridine:phosphate alpha-D-ribosyltransferase (rxn01366_c0), EC 2.4.2.2, 2.4.2.3
   Phosphate + Uridine <-> Uracil + Ribose 1-phosphate  (cytosol)
   Genes: S4054249_RS21800
   KEGG R01876

22. uracil hydro-lyase (adding D-ribose 5-phosphate;pseudouridine-5'-phosphate-forming) (rxn00776_c0), EC 3.2.-.-, 4.2.1.70
   Uracil + ribose-5-phosphate -> H2O + Pseudouridine 5'-phosphate  (cytosol)
   Genes: (S4054249_RS05995 and S4054249_RS17090) or (S4054249_RS15910 and S4054249_RS11540 and S4054249_RS02470 and S4054249_RS09370 and S4054249_RS14195 and S4054249_RS18130 and S4054249_RS14480)
   KEGG R01055

23. UMP:diphosphate phospho-alpha-D-ribosyltransferase (rxn00711_c0), EC 2.4.2.9
   Uracil + PRPP -> PPi + H+ + UMP  (cytosol)
   Genes: S4054249_RS10890
   KEGG R00966

24. deoxyuridine:orthophosphate 2-deoxy-D-ribosyltransferase (rxn01799_c0), EC 2.4.2.1, 2.4.2.23, 2.4.2.3
   Phosphate + Deoxyuridine <-> Uracil + deoxyribose-1-phosphate  (cytosol)
   Genes: S4054249_RS24740 and S4054249_RS10060
   KEGG R02484

25. dTTP:cytidine 5'-phosphotransferase (rxn01515_c0), EC 2.7.1.48
   TTP + Cytidine <-> CMP + H+ + dTDP  (cytosol)
   Genes: S4054249_RS24730
   KEGG R02096

26. ATP:dTDP phosphotransferase (rxn01512_c0), EC 2.7.4.6
   ATP + dTDP <-> ADP + TTP  (cytosol)
   Genes: S4054249_RS03985
   KEGG R02093

27. ATP:dTMP phosphotransferase (rxn01513_c0), EC 2.7.4.12, 2.7.4.13, 2.7.4.9
   ATP + H+ + dTMP <-> ADP + dTDP  (cytosol)
   Genes: S4054249_RS12250
   KEGG R02094

28. dATP:cytidine 5'-phosphotransferase (rxn01128_c0), EC 2.7.1.48
   dATP + Cytidine <-> CMP + H+ + dADP  (cytosol)
   Genes: S4054249_RS24730
   KEGG R01548

29. NADPH:oxidized-thioredoxin oxidoreductase (rxn05289_c0), EC 1.6.4.5, 1.8.1.9
   NADPH + H+ + trdox <-> NADP + trdrd  (cytosol)
   Genes: S4054249_RS04330 and S4054249_RS09410 and S4054249_RS06830
   KEGG R02016

30. 2'-Deoxyuridine 5'-diphosphate:oxidized-thioredoxin 2'-oxidoreductase (rxn06075_c0), EC 1.17.4.1
   UDP + trdrd -> H2O + dUDP + trdox  (cytosol)
   Genes: S4054249_RS10740 or S4054249_RS09460
   KEGG R02018

31. ATP:CDP phosphotransferase (rxn00409_c0), EC 2.7.4.6
   ATP + CDP <-> ADP + CTP  (cytosol)
   Genes: S4054249_RS03985
   KEGG R00570

32. UTP:ammonia ligase(ADP-forming) (rxn00410_c0), EC 6.3.4.2
   ATP + NH3 + UTP <-> ADP + Phosphate + CTP + 2 H+  (cytosol)
   Genes: S4054249_RS08140 and S4054249_RS16805
   KEGG R00571

33. 2'-Deoxycytidine 5'-monophosphate phosphohydrolase (rxn01218_c0), EC 3.1.3.-, 3.1.3.5
   H2O + dCMP -> Phosphate + Deoxycytidine  (cytosol)
   Genes: S4054249_RS21875
   KEGG R01664

34. Deoxycytidine aminohydrolase (rxn01800_c0), EC 3.5.4.14, 3.5.4.5
   H2O + H+ + Deoxycytidine -> NH3 + Deoxyuridine  (cytosol)
   Genes: S4054249_RS21795
   KEGG R02485

35. ATP:deoxyuridine 5'-phosphotransferase (rxn01518_c0), EC 2.7.1.21
   ATP + Deoxyuridine <-> ADP + H+ + dUMP  (cytosol)
   Genes: S4054249_RS21655
   KEGG R02099

36. 2'-Deoxyuridine 5'-monophosphate phosphohydrolase (rxn01521_c0), EC 3.1.3.5
   H2O + dUMP -> Phosphate + Deoxyuridine  (cytosol)
   Genes: S4054249_RS21875 or S4054249_RS04460
   KEGG R02102

37. 5,10-Methylenetetrahydrofolate:dUMP C-methyltransferase (rxn01520_c0), EC 2.1.1.45
   5-10-Methylenetetrahydrofolate + dUMP -> dTMP + Dihydrofolate  (cytosol)
   Genes: S4054249_RS16755
   KEGG R02101

38. Thymidylate 5'-phosphohydrolase (rxn01145_c0), EC 3.1.3.35, 3.1.3.5
   H2O + dTMP -> Phosphate + Thymidine  (cytosol)
   Genes: S4054249_RS21875
   KEGG R01569

39. ATP:thymidine 5'-phosphotransferase (rxn01143_c0), EC 2.7.1.21
   ATP + Thymidine <-> ADP + H+ + dTMP  (cytosol)
   Genes: S4054249_RS21655
   KEGG R01567

40. Cytosine aminohydrolase (rxn00717_c0), EC 3.5.4.1
   H2O + H+ + Cytosine -> NH3 + Uracil  (cytosol)
   Genes: S4054249_RS11255
   KEGG R00974

41. UDP-glucose glucophosphohydrolase (rxn00212_c0), EC 3.6.1.45, 3.6.1.8, 3.6.1.9
   H2O + UDP-glucose -> 2 H+ + Glucose-1-phosphate + UMP  (cytosol)
   Genes: S4054249_RS21875
   KEGG R00287

42. dCMP aminohydrolase (rxn01217_c0), EC 3.5.4.12
   H2O + H+ + dCMP -> NH3 + dUMP  (cytosol)
   Genes: S4054249_RS12380
   KEGG R01663

43. Orotidine-5'-phosphate:diphosphate phospho-alpha-D-ribosyl-transferase (rxn01362_c0), EC 2.4.2.10
   PRPP + Orotate -> PPi + H+ + Orotidylic acid  (cytosol)
   Genes: S4054249_RS03500
   KEGG R01870

44. orotidine-5'-phosphate carboxy-lyase (UMP-forming) (rxn00710_c0), EC 4.1.1.23
   H+ + Orotidylic acid -> CO2 + UMP  (cytosol)
   Genes: S4054249_RS09515
   KEGG R00965

45. (S)-Dihydroorotate amidohydrolase (rxn01465_c0), EC 3.5.2.3
   H2O + S-Dihydroorotate <-> H+ + N-Carbamoyl-L-aspartate  (cytosol)
   Genes: S4054249_RS14150 and S4054249_RS17310
   KEGG R01993

46. 2',3'-Cyclic CMP 3'-nucleotidohydrolase (rxn02762_c0), EC 3.1.4.16
   H2O + 2',3'-Cyclic CMP -> H+ + 3'-CMP  (cytosol)
   Genes: S4054249_RS02950
   KEGG R03929

47. Cytidine-5'-monophosphate phosphohydrolase (rxn00363_c0), EC 3.1.3.5, 3.1.3.91
   H2O + CMP -> Phosphate + Cytidine  (cytosol)
   Genes: S4054249_RS21875
   KEGG R00511

48. GTP:cytidine 5'-phosphotransferase (rxn00369_c0), EC 2.7.1.-, 2.7.1.48
   GTP + Cytidine <-> GDP + CMP + H+  (cytosol)
   Genes: S4054249_RS24730
   KEGG R00517

49. ATP:cytidine 5'-phosphotransferase (rxn00365_c0), EC 2.7.1.-, 2.7.1.213, 2.7.1.48
   ATP + Cytidine <-> ADP + CMP + H+  (cytosol)
   Genes: S4054249_RS24730
   KEGG R00513

50. UTP:cytidine 5'-phosphotransferase (rxn00368_c0), EC 2.7.1.48
   UTP + Cytidine <-> UDP + CMP + H+  (cytosol)
   Genes: S4054249_RS24730
   KEGG R00516

51. Cytidine aminohydrolase (rxn01368_c0), EC 3.5.4.5
   H2O + H+ + Cytidine -> NH3 + Uridine  (cytosol)
   Genes: S4054249_RS21795
   KEGG R01878

52. 2',3'-Cyclic UMP 3'-nucleotidohydrolase (rxn02522_c0), EC 3.1.4.16
   H2O + 2',3'-Cyclic UMP -> H+ + 3'-UMP  (cytosol)
   Genes: S4054249_RS02950
   KEGG R03538

53. 5-Methylcytosine aminohydrolase (rxn01025_c0), EC 3.5.4.1
   H2O + H+ + 5-Methylcytosine -> NH3 + Thymine  (cytosol)
   Genes: S4054249_RS11255
   KEGG R01411

54. P1,P4-bis(5'-uridyl)-tetraphosphate uridylohydrolase (rxn00714_c0), EC 3.6.1.17
   H2O + UppppU -> UTP + H+ + UMP  (cytosol)
   Genes: S4054249_RS00595
   KEGG R00969

55. UTP:L-glutamine amido-ligase (ADP-forming) (rxn00412_c0), EC 6.3.4.2
   H2O + ATP + L-Glutamine + UTP -> ADP + Phosphate + L-Glutamate + CTP + 2 H+  (cytosol)
   Genes: S4054249_RS08140 and S4054249_RS16805
   KEGG R00573

56. ATP:UDP phosphotransferase (rxn00117_c0), EC 2.7.4.6
   ATP + UDP <-> ADP + UTP  (cytosol)
   Genes: S4054249_RS03985
   KEGG R00156

57. hydrogen-carbonate:L-glutamine amido-ligase (ADP-forming, carbamate-phosphorylating) (rxn00414_c0), EC 6.3.5.5
   H2O + 2 ATP + L-Glutamine + H2CO3 -> 2 ADP + Phosphate + L-Glutamate + 2 H+ + Carbamoylphosphate  (cytosol)
   Genes: S4054249_RS09140 and S4054249_RS09145
   KEGG R00575

58. Carbamoyl-phosphate:L-aspartate carbamoyltransferase (rxn01018_c0), EC 2.1.3.2
   L-Aspartate + Carbamoylphosphate -> Phosphate + H+ + N-Carbamoyl-L-aspartate  (cytosol)
   Genes: S4054249_RS04925
   KEGG R01397